SRR9205993.asm1 (Gibbons-Lab/2021_microbiome_course_data): Metabolite Repair
Organism: an organism or community that the file does not name
8 reactions and 1 gene.
The model file names no subsystems; reactions are grouped by the subsystem or pathway that their identifiers have in BiGG, VMH, KEGG or MetaCyc, so a group may be only a fragment of its pathway.

1. NADH hydratase
   H2O + NADH → (R)-NADHX  (cytosol)
   Genes: k141_25_4 (can also be spontaneous)

2. NADHX epimerase
   Adenosine 5'-(3-{5-[(2S)-5-carbamoyl-2-hydroxy-3,4-dihydropyridin-1-yl]-5-deoxy-?-D-ribofuranosyl} dihydrogen diphosphate) ⇌ (R)-NADHX  (cytosol)

3. NADH hydratase
   H2O + NADH → Adenosine 5'-(3-{5-[(2S)-5-carbamoyl-2-hydroxy-3,4-dihydropyridin-1-yl]-5-deoxy-?-D-ribofuranosyl} dihydrogen diphosphate)  (cytosol)
   Genes: k141_25_4 (can also be spontaneous)

4. NADHX dehydratase
   ADP + Adenosine 5'-(3-{5-[(2S)-5-carbamoyl-2-hydroxy-3,4-dihydropyridin-1-yl]-5-deoxy-?-D-ribofuranosyl} dihydrogen diphosphate) → AMP + H+ + NADH + Phosphate  (cytosol)

5. NADPH hydratase
   H2O + NADPH → (R)-NADPHX  (cytosol)
   Genes: k141_25_4 (can also be spontaneous)

6. NADPHX epimerase
   (R)-NADPHX ⇌ (S)-NADPHX  (cytosol)

7. NADPHX dehydratase
   ADP + (S)-NADPHX → AMP + H+ + NADPH + Phosphate  (cytosol)

8. NADPH hydratase
   H2O + NADPH → (S)-NADPHX  (cytosol)
   Genes: k141_25_4 (can also be spontaneous)